One subsystem of Path2Models BMID000000142624, a genome-scale metabolic model of Corynebacterium callunae DSM 20147: 9 reactions and 5 genes.
The model assigns no subsystems; reactions are grouped by the KEGG pathway of their KEGG reaction, so a group may be only a fragment of its pathway. Arrows are two-way because the pipeline did not curate directions.

reaction | equation | compartment | EC | gene rule | PMID
ATP:pyridoxal 5'-phosphotransferase | H(+) + pyridoxamine 5'-phosphate(1-) + ADP ⇌ ATP + pyridoxaminium(1+) | intracellular | 2.7.1.35 | H924_12890 | -
pyridoxamine-5'-phosphate phosphohydrolase | H2O + pyridoxamine 5'-phosphate(1-) ⇌ pyridoxaminium(1+) + phosphate | intracellular | 3.1.3.74 | H924_12890 | -
ATP:pyridoxine 5'-phosphotransferase | H(+) + pyridoxine 5'-phosphate(2-) + ADP ⇌ ATP + pyridoxine | intracellular | 2.7.1.-, 2.7.1.35 | H924_12890 | -
pyridoxine-5'-phosphate phosphohydrolase | H2O + pyridoxine 5'-phosphate(2-) ⇌ pyridoxine + phosphate | intracellular | 3.1.3.74 | H924_12890 | -
O-Phospho-4-hydroxy-L-threonine phospho-lyase (adding water) | H2O + 4-(phosphonooxy)-L-threonine ⇌ 4-hydroxy-L-threonine + phosphate | intracellular | 4.2.3.1 | H924_09360 | -
O-Phospho-4-hydroxy-L-threonine:2-oxoglutarate aminotransferase | 2-oxoglutarate + 4-(phosphonooxy)-L-threonine ⇌ (R)-3-hydroxy-2-oxo-4-(phosphonatoooxy)butanoate + L-glutamate | intracellular | 2.6.1.52 | H924_03990 | -
Pyridoxal 5-phosphate synthase | H(+) + pyridoxal 5'-phosphate + 3 H2O + L-glutamate + phosphate ⇌ D-ribulose 5-phosphate(2-) + L-glutamine zwitterion + D-glyceraldehyde 3-phosphate | intracellular | 4.3.3.6 | H924_03590 or H924_03585 | -
ATP:pyridoxal 5'-phosphotransferase | H(+) + pyridoxal 5'-phosphate + ADP ⇌ ATP + pyridoxal | intracellular | 2.7.1.35 | H924_12890 | -
pyridoxal-5'-phosphate phosphohydrolase | pyridoxal + phosphate ⇌ pyridoxal 5'-phosphate + H2O | intracellular | 3.1.3.74 | H924_12890 | -

Subsystem: Vitamin B6 metabolism